A KEGG organism pathway
Organism: Klebsiella pneumoniae subsp. pneumoniae KPR0928 (Prokaryotes > Bacteria > Enterobacteria > Klebsiella)
Derived from the reference map by orthology, which does not show that the pathway is active here.

Genes
- KPR0928_10505: glyceraldehyde-3-phosphate dehydrogenase [K00134; EC 1.2.1.12]
- KPR0928_12040: glyceraldehyde-3-phosphate dehydrogenase [K00134; EC 1.2.1.12]
- KPR0928_13205: glyceraldehyde-3-phosphate dehydrogenase [K00134; EC 1.2.1.12]

Name of this pathway: Pathogenic Escherichia coli infection - Klebsiella pneumoniae subsp. pneumoniae KPR0928
KEGG pathway kpq05130
Class: Human Diseases > Infectious disease: bacterial
